A KEGG organism pathway
Organism: Listeria monocytogenes F2365 (serotype 4b) (Prokaryotes > Bacteria > Bacilli > Listeria)
Genes are placed on KEGG's reference pathway by orthology. The organism may not use every step.

[Genes]
eno (LMOf2365_2428): enolase [K01689; EC 4.2.1.11]
pnp (LMOf2365_1348): polyribonucleotide nucleotidyltransferase [K00962; EC 2.7.7.8]
LMOf2365_2422: putative ribonuclease R [K12573; EC 3.1.13.1]
LMOf2365_0884: ATP-dependent RNA helicase DeaD [K05592; EC 5.6.2.7]
dbpA (LMOf2365_1260): ATP-dependent RNA helicase DbpA [K05592; EC 5.6.2.7]
recQ (LMOf2365_2745): ATP-dependent DNA helicase RecQ [K03654; EC 5.6.2.4]
LMOf2365_1971: putative ATP-dependent DNA helicase RecQ [K03654; EC 5.6.2.4]
rho (LMOf2365_2523): transcription termination factor Rho [K03628]
LMOf2365_1418: HDIG domain protein [K18682; EC 3.1.-.-]
LMOf2365_1048: metallo-beta-lactamase family protein [K12574; EC 3.1.-.-]
LMOf2365_1453: metallo-beta-lactamase family protein [K12574; EC 3.1.-.-]
pfk (LMOf2365_1593): 6-phosphofructokinase [K00850; EC 2.7.1.11]
dnaK (LMOf2365_1492): chaperone protein DnaK [K04043]
groEL (LMOf2365_2099): chaperone protein GroEL [K04077; EC 5.6.1.7]
hfq (LMOf2365_1312): hfq protein [K03666]

This pathway is RNA degradation - Listeria monocytogenes F2365 (serotype 4b).
KEGG pathway lmf03018
Class: Genetic Information Processing > Folding, sorting and degradation
